Peptidoglycan biosynthesis - Thermoanaerobacterium thermosaccharolyticum M0795
KEGG pathway tto00550
Organism: Thermoanaerobacterium thermosaccharolyticum M0795 (Prokaryotes > Bacteria > Clostridia > Thermoanaerobacterium)
Genes are placed on KEGG's reference pathway by orthology. The organism may not use every step.
Class: Metabolism > Glycan biosynthesis and metabolism

Reactions:
* UDP-N-acetyl-alpha-D-glucosamine => UDP-N-acetyl-3-(1-carboxyvinyl)-D-glucosamine. Phosphoenolpyruvate + UDP-N-acetyl-alpha-D-glucosamine <=> UDP-N-acetyl-3-(1-carboxyvinyl)-D-glucosamine + Orthophosphate (R00660, EC 2.5.1.7). Catalysed by UDP-N-acetylglucosamine 1-carboxyvinyltransferase: Thethe_02576, Thethe_02712, Thethe_01775.
* UDP-N-acetyl-3-(1-carboxyvinyl)-D-glucosamine => UDP-N-acetylmuramate. UDP-N-acetylmuramate + NAD+ <=> UDP-N-acetyl-3-(1-carboxyvinyl)-D-glucosamine + NADH + H+ (R03191, EC 1.3.1.98). Catalysed by UDP-N-acetylmuramate dehydrogenase: Thethe_00728.
* UDP-N-acetylmuramate => UDP-N-acetylmuramoyl-L-alanine. ATP + UDP-N-acetylmuramate + L-Alanine <=> ADP + Orthophosphate + UDP-N-acetylmuramoyl-L-alanine (R03193, EC 6.3.2.8). Catalysed by UDP-N-acetylmuramate--alanine ligase: Thethe_00173.
* UDP-N-acetylmuramoyl-L-alanine => UDP-N-acetylmuramoyl-L-alanyl-D-glutamate. ATP + UDP-N-acetylmuramoyl-L-alanine + D-Glutamate <=> ADP + Orthophosphate + UDP-N-acetylmuramoyl-L-alanyl-D-glutamate (R02783, EC 6.3.2.9). Catalysed by UDP-N-acetylmuramoylalanine--D-glutamate ligase: Thethe_01778.
* UDP-N-acetylmuramoyl-L-alanyl-gamma-D-glutamyl-L-lysine + D-Alanyl-D-alanine => UDPMurNAc(oyl-L-Ala-D-gamma-Glu-L-Lys-D-Ala-D-Ala). ATP + UDP-N-acetylmuramoyl-L-alanyl-gamma-D-glutamyl-L-lysine + D-Alanyl-D-alanine <=> ADP + Orthophosphate + UDPMurNAc(oyl-L-Ala-D-gamma-Glu-L-Lys-D-Ala-D-Ala) (R04573, EC 6.3.2.10). Catalysed by UDP-N-acetylmuramoyl-tripeptide--D-alanyl-D-alanine ligase: Thethe_01780.
* UDPMurNAc(oyl-L-Ala-D-gamma-Glu-L-Lys-D-Ala-D-Ala) + di-trans,poly-cis-Undecaprenyl phosphate => MurAc(oyl-L-Ala-D-gamma-Glu-L-Lys-D-Ala-D-Ala)-diphospho-undecaprenol. UDPMurNAc(oyl-L-Ala-D-gamma-Glu-L-Lys-D-Ala-D-Ala) + di-trans,poly-cis-Undecaprenyl phosphate <=> UMP + MurAc(oyl-L-Ala-D-gamma-Glu-L-Lys-D-Ala-D-Ala)-diphospho-undecaprenol (R05629, EC 2.7.8.13). Catalysed by phospho-N-acetylmuramoyl-pentapeptide-transferase: Thethe_01779.
* MurAc(oyl-L-Ala-D-gamma-Glu-L-Lys-D-Ala-D-Ala)-diphospho-undecaprenol => Undecaprenyl-diphospho-N-acetylmuramoyl-(N-acetylglucosamine)-L-alanyl-gamma-D-glutamyl-L-lysyl-D-alanyl-D-alanine. MurAc(oyl-L-Ala-D-gamma-Glu-L-Lys-D-Ala-D-Ala)-diphospho-undecaprenol + UDP-N-acetyl-alpha-D-glucosamine <=> Undecaprenyl-diphospho-N-acetylmuramoyl-(N-acetylglucosamine)-L-alanyl-gamma-D-glutamyl-L-lysyl-D-alanyl-D-alanine + UDP (R05662, EC 2.4.1.227). Catalysed by UDP-N-acetylglucosamine--N-acetylmuramyl-(pentapeptide) pyrophosphoryl-undecaprenol N-acetylglucosamine transferase: Thethe_01776.
* Undecaprenyl-diphospho-N-acetylmuramoyl-(N-acetylglucosamine)-L-alanyl-gamma-D-glutamyl-L-lysyl-D-alanyl-D-alanine => Undecaprenyl-diphospho-N-acetylmuramoyl-(N-acetylglucosamine)-L-alanyl-D-isoglutaminyl-L-lysyl-D-alanyl-D-alanine. ATP + Undecaprenyl-diphospho-N-acetylmuramoyl-(N-acetylglucosamine)-L-alanyl-gamma-D-glutamyl-L-lysyl-D-alanyl-D-alanine + Ammonia <=> ADP + Orthophosphate + Undecaprenyl-diphospho-N-acetylmuramoyl-(N-acetylglucosamine)-L-alanyl-D-isoglutaminyl-L-lysyl-D-alanyl-D-alanine (R05030, EC 6.3.5.13). Catalysed by lipid II isoglutaminyl synthase (glutamine-hydrolysing): Thethe_00006; lipid II isoglutaminyl synthase (glutamine-hydrolysing): Thethe_00007.
* UDP-N-acetylmuramoyl-L-alanyl-D-glutamate => UDP-N-acetylmuramoyl-L-alanyl-gamma-D-glutamyl-meso-2,6-diaminopimelate. ATP + UDP-N-acetylmuramoyl-L-alanyl-D-glutamate + meso-2,6-Diaminoheptanedioate <=> ADP + Orthophosphate + UDP-N-acetylmuramoyl-L-alanyl-gamma-D-glutamyl-meso-2,6-diaminopimelate (R02788, EC 6.3.2.13). Catalysed by UDP-N-acetylmuramoyl-L-alanyl-D-glutamate--2,6-diaminopimelate ligase: Thethe_01781.
* UDP-N-acetylmuramoyl-L-alanyl-gamma-D-glutamyl-meso-2,6-diaminopimelate + D-Alanyl-D-alanine => UDP-N-acetylmuramoyl-L-alanyl-D-glutamyl-6-carboxy-L-lysyl-D-alanyl-D-alanine. ATP + UDP-N-acetylmuramoyl-L-alanyl-gamma-D-glutamyl-meso-2,6-diaminopimelate + D-Alanyl-D-alanine <=> ADP + Orthophosphate + UDP-N-acetylmuramoyl-L-alanyl-D-glutamyl-6-carboxy-L-lysyl-D-alanyl-D-alanine (R04617, EC 6.3.2.10). Catalysed by UDP-N-acetylmuramoyl-tripeptide--D-alanyl-D-alanine ligase: Thethe_01780.
* UDP-N-acetylmuramoyl-L-alanyl-D-glutamyl-6-carboxy-L-lysyl-D-alanyl-D-alanine + di-trans,poly-cis-Undecaprenyl phosphate => Undecaprenyl-diphospho-N-acetylmuramoyl-L-alanyl-D-glutamyl-meso-2,6-diaminopimeloyl-D-alanyl-D-alanine. UDP-N-acetylmuramoyl-L-alanyl-D-glutamyl-6-carboxy-L-lysyl-D-alanyl-D-alanine + di-trans,poly-cis-Undecaprenyl phosphate <=> UMP + Undecaprenyl-diphospho-N-acetylmuramoyl-L-alanyl-D-glutamyl-meso-2,6-diaminopimeloyl-D-alanyl-D-alanine (R05630, EC 2.7.8.13). Catalysed by phospho-N-acetylmuramoyl-pentapeptide-transferase: Thethe_01779.
* Undecaprenyl-diphospho-N-acetylmuramoyl-L-alanyl-D-glutamyl-meso-2,6-diaminopimeloyl-D-alanyl-D-alanine => Undecaprenyl-diphospho-N-acetylmuramoyl-(N-acetylglucosamine)-L-alanyl-D-glutamyl-meso-2,6-diaminopimeloyl-D-alanyl-D-alanine. Undecaprenyl-diphospho-N-acetylmuramoyl-L-alanyl-D-glutamyl-meso-2,6-diaminopimeloyl-D-alanyl-D-alanine + UDP-N-acetyl-alpha-D-glucosamine <=> Undecaprenyl-diphospho-N-acetylmuramoyl-(N-acetylglucosamine)-L-alanyl-D-glutamyl-meso-2,6-diaminopimeloyl-D-alanyl-D-alanine + UDP (R05032, EC 2.4.1.227). Catalysed by UDP-N-acetylglucosamine--N-acetylmuramyl-(pentapeptide) pyrophosphoryl-undecaprenol N-acetylglucosamine transferase: Thethe_01776.
* UDP-N-acetyl-3-(1-carboxyvinyl)-D-glucosamine => UDP-N-acetylmuramate. UDP-N-acetylmuramate + NADP+ <=> UDP-N-acetyl-3-(1-carboxyvinyl)-D-glucosamine + NADPH + H+ (R03192, EC 1.3.1.98). Catalysed by UDP-N-acetylmuramate dehydrogenase: Thethe_00728.
* D-Alanine <=> D-Alanyl-D-alanine. ATP + 2 D-Alanine <=> ADP + Orthophosphate + D-Alanyl-D-alanine (R01150, EC 6.3.2.4). Catalysed by D-alanine-D-alanine ligase: Thethe_00207.
* trans,trans-Farnesyl diphosphate => di-trans,poly-cis-Undecaprenyl diphosphate. trans,trans-Farnesyl diphosphate + 8 Isopentenyl diphosphate <=> di-trans,poly-cis-Undecaprenyl diphosphate + 8 Diphosphate (R06447, EC 2.5.1.31). Catalysed by undecaprenyl diphosphate synthase: Thethe_01385, Thethe_01210.
* di-trans,poly-cis-Undecaprenyl diphosphate => di-trans,poly-cis-Undecaprenyl phosphate. di-trans,poly-cis-Undecaprenyl diphosphate + H2O <=> di-trans,poly-cis-Undecaprenyl phosphate + Orthophosphate (R05627, EC 3.6.1.27). Catalysed by undecaprenyl-diphosphatase: Thethe_01653; undecaprenyl-diphosphatase: Thethe_00221, Thethe_02384.

Other genes on the map:
* Thethe_02423: penicillin-binding protein, 1A family [K05366; EC 2.4.99.28, 3.4.16.4]
* Thethe_00227: cell division protein FtsI/penicillin-binding protein 2 [K05515; EC 3.4.16.4]
* Thethe_01238: cell division protein FtsI/penicillin-binding protein 2 [K05515; EC 3.4.16.4]
* Thethe_01071: cell division protein FtsI/penicillin-binding protein 2 [K05515; EC 3.4.16.4]
* Thethe_00682: cell division protein FtsI/penicillin-binding protein 2 [K08384]
* (sporulation-specific: penicillin-binding protein)
* Thethe_01782: stage V sporulation protein
* Thethe_00627: cell division protein FtsI/penicillin-binding protein 2 [K05364]
* Thethe_01296: D-alanyl-D-alanine carboxypeptidase [K07258; EC 3.4.16.4]
* Thethe_01310: D-alanyl-D-alanine carboxypeptidase [K07258; EC 3.4.16.4]
* Thethe_01093: D-alanyl-D-alanine carboxypeptidase [K07258; EC 3.4.16.4]
